# Metabolic pathways - Listeria monocytogenes SLCC2540 (serotype 3b) (part 5 of 6)
KEGG pathway lmot01100
Organism: Listeria monocytogenes SLCC2540 (serotype 3b) (Prokaryotes > Bacteria > Bacilli > Listeria)
Derived from the reference map by orthology, which does not show that the pathway is active here.

Further reactions
Xanthosine 5'-phosphate <=> Xanthosine. Xanthosine 5'-phosphate + H2O <=> Xanthosine + Orthophosphate (R02719, EC 3.1.3.5). Catalysed by 5'-nucleotidase: LMOSLCC2540_0319.
Xanthosine <=> Xanthine. Xanthosine + Orthophosphate <=> Xanthine + alpha-D-Ribose 1-phosphate (R02297, EC 2.4.2.1). Catalysed by purine-nucleoside phosphorylase: punA; purine-nucleoside phosphorylase: deoD.
dGTP <=> dGMP. dGTP + H2O <=> dGMP + Diphosphate (R01855, EC 3.6.1.-). Catalysed by XTP/dITP diphosphohydrolase: LMOSLCC2540_1220.
dGTP <=> Deoxyguanosine. dGTP + H2O <=> Deoxyguanosine + Triphosphate (R01856, EC 3.1.5.1). Catalysed by dGTPase: dgt (LMOSLCC2540_2697).
Deoxyguanosine <=> dGMP. dGMP + H2O <=> Deoxyguanosine + Orthophosphate (R01968, EC 3.1.3.5). Catalysed by 5'-nucleotidase: LMOSLCC2540_0319.
Deoxyguanosine <=> Guanine. Deoxyguanosine + Orthophosphate <=> Guanine + 2-Deoxy-D-ribose 1-phosphate (R01969, EC 2.4.2.1). Catalysed by purine-nucleoside phosphorylase: punA; purine-nucleoside phosphorylase: deoD.
GTP <=> dGTP. GTP + Formate <=> dGTP + CO2 + H2O (R11633, EC 1.1.98.6). Catalysed by ribonucleoside-triphosphate reductase (formate): nrdD (LMOSLCC2540_0292).
Dihydrofolate <=> Folate. Dihydrofolate + NAD+ <=> Folate + NADH + H+ (R02235, EC 1.5.1.3). Catalysed by dihydrofolate reductase: folA.
Folate <=> Tetrahydrofolate. Tetrahydrofolate + 2 NAD+ <=> Folate + 2 NADH + 2 H+ (R00937, EC 1.5.1.3). Catalysed by dihydrofolate reductase: folA.
Folinic acid <=> 5,10-Methenyltetrahydrofolate. ATP + Folinic acid + H+ <=> ADP + Orthophosphate + 5,10-Methenyltetrahydrofolate (R02301, EC 6.3.3.2). Catalysed by 5-formyltetrahydrofolate cyclo-ligase: LMOSLCC2540_1386.
Tetrahydrofolate <=> 10-Formyltetrahydrofolate. L-Methionyl-tRNA + 10-Formyltetrahydrofolate <=> Tetrahydrofolate + N-Formylmethionyl-tRNA (R03940, EC 2.1.2.9). Catalysed by methionyl-tRNA formyltransferase: fmt (LMOSLCC2540_1905).
Tetrahydrofolate <=> 5,10-Methenyltetrahydrofolate. 5'-Phosphoribosylglycinamide + 5,10-Methenyltetrahydrofolate + H2O <=> 5'-Phosphoribosyl-N-formylglycinamide + Tetrahydrofolate (R04326, EC 2.1.2.2). Catalysed by phosphoribosylglycinamide formyltransferase 1: purN.
Folate <=> Tetrahydrofolate. Tetrahydrofolate + 2 NADP+ <=> Folate + 2 NADPH + 2 H+ (R00940, EC 1.5.1.3). Catalysed by dihydrofolate reductase: folA.
Dihydrofolate <=> Folate. Dihydrofolate + NADP+ <=> Folate + NADPH + H+ (R02236, EC 1.5.1.3). Catalysed by dihydrofolate reductase: folA.
L-Methionine <=> Methanethiol. O-Acetyl-L-homoserine + Methanethiol <=> L-Methionine + Acetate (R00651, EC 2.5.1.49). Catalysed by O-acetylhomoserine (thiol)-lyase: cysD (LMOSLCC2540_0600).
P1,P4-Bis(5'-adenosyl)tetraphosphate <=> ADP. P1,P4-Bis(5'-adenosyl)tetraphosphate + H2O <=> 2 ADP (R00125, EC 3.6.1.41). Catalysed by bis(5'-nucleosyl)-tetraphosphatase (symmetrical): LMOSLCC2540_1566.
Adenosine <=> Adenine. Adenosine + Orthophosphate <=> Adenine + alpha-D-Ribose 1-phosphate (R01561, EC 2.4.2.1). Catalysed by purine-nucleoside phosphorylase: punA; purine-nucleoside phosphorylase: deoD.
AMP <=> Adenine. AMP + Diphosphate <=> Adenine + 5-Phospho-alpha-D-ribose 1-diphosphate (R00190, EC 2.4.2.7). Catalysed by adenine phosphoribosyltransferase: apt (LMOSLCC2540_1603).
dATP <=> dADP. dATP + Pyruvate <=> dADP + Phosphoenolpyruvate (R01138, EC 2.7.1.40). Catalysed by pyruvate kinase: pyk.
dADP <=> dAMP. ATP + dAMP <=> ADP + dADP (R01547, EC 2.7.4.3). Catalysed by adenylate kinase: adk.
dAMP <=> Deoxyadenosine. dAMP + H2O <=> Deoxyadenosine + Orthophosphate (R02088, EC 3.1.3.5). Catalysed by 5'-nucleotidase: LMOSLCC2540_0319.
Deoxyadenosine <=> Adenine. Deoxyadenosine + Orthophosphate <=> Adenine + 2-Deoxy-D-ribose 1-phosphate (R02557, EC 2.4.2.1). Catalysed by purine-nucleoside phosphorylase: punA; purine-nucleoside phosphorylase: deoD.
ATP <=> dATP. ATP + Formate <=> dATP + CO2 + H2O (R11634, EC 1.1.98.6). Catalysed by ribonucleoside-triphosphate reductase (formate): nrdD.
Methanesulfonic acid <=> Sulfite. Methanesulfonic acid + Reduced FMN + Oxygen <=> FMN + Sulfite + H2O + Formaldehyde (R10206, EC 1.14.14.34, 1.14.14.5). Catalysed by FMN reductase: LMOSLCC2540_2386.
L-Methionine <=> L-Methionine S-oxide. L-Methionine + Thioredoxin disulfide + H2O <=> L-Methionine S-oxide + Thioredoxin (R02025, EC 1.8.4.14). Catalysed by L-methionine (R)-S-oxide reductase: LMOSLCC2540_1675.
Cob(I)yrinate a,c diamide <=> Adenosyl cobyrinate a,c diamide. Cob(I)yrinate a,c diamide + ATP <=> Adenosyl cobyrinate a,c diamide + Triphosphate (R05220, EC 2.5.1.17). Catalysed by cob(I)alamin adenosyltransferase: LMOSLCC2540_1188.
1-(5'-Phosphoribosyl)-5-amino-4-imidazolecarboxamide <=> 5-Amino-4-imidazolecarboxyamide. 1-(5'-Phosphoribosyl)-5-amino-4-imidazolecarboxamide + Diphosphate <=> 5-Amino-4-imidazolecarboxyamide + 5-Phospho-alpha-D-ribose 1-diphosphate (R04378, EC 2.4.2.7). Catalysed by adenine phosphoribosyltransferase: apt.
Hypoxanthine <=> Adenine. Adenine + H2O <=> Hypoxanthine + Ammonia (R01244, EC 3.5.4.2). Catalysed by adenine deaminase: adeC (LMOSLCC2540_1822).
Hypoxanthine <=> Deoxyinosine. Deoxyinosine + Orthophosphate <=> Hypoxanthine + 2-Deoxy-D-ribose 1-phosphate (R02748, EC 2.4.2.1). Catalysed by purine-nucleoside phosphorylase: punA; purine-nucleoside phosphorylase: deoD.
IMP <=> Hypoxanthine. IMP + Diphosphate <=> Hypoxanthine + 5-Phospho-alpha-D-ribose 1-diphosphate (R01132, EC 2.4.2.8). Catalysed by bifunctional protein TilS/HprT: LMOSLCC2540_0222.
Dimethylallyl diphosphate <=> tRNA containing 6-isopentenyladenosine. Dimethylallyl diphosphate + tRNA adenine <=> Diphosphate + tRNA containing 6-isopentenyladenosine (R01122, EC 2.5.1.75). Catalysed by tRNA dimethylallyltransferase: miaA (LMOSLCC2540_1345).
3-Methyl-2-oxobutanoic acid <=> [Dihydrolipoyllysine-residue (2-methylpropanoyl)transferase] S-(2-methylpropanoyl)dihydrolipoyllysine. 3-Methyl-2-oxobutanoic acid + Enzyme N6-(lipoyl)lysine <=> [Dihydrolipoyllysine-residue (2-methylpropanoyl)transferase] S-(2-methylpropanoyl)dihydrolipoyllysine + CO2 (R01701, EC 1.2.4.4). Catalysed by 2-oxoisovalerate dehydrogenase E1 component subunit alpha: bfmBAA; 2-oxoisovalerate dehydrogenase E1 component subunit beta: bfmBAB.
2-Oxobutanoate <=> Propanoyl-CoA. 2-Oxobutanoate + CoA <=> Propanoyl-CoA + Formate (R06987, EC 2.3.1.54). Catalysed by formate C-acetyltransferase: pflB, LMOSLCC2540_1998.
2-Oxobutanoate <=> 2-(alpha-Hydroxypropyl)thiamine diphosphate. 2-Oxobutanoate + Thiamin diphosphate <=> 2-(alpha-Hydroxypropyl)thiamine diphosphate + CO2 (R10996, EC 1.2.4.4). Catalysed by 2-oxoisovalerate dehydrogenase E1 component subunit alpha: bfmBAA; 2-oxoisovalerate dehydrogenase E1 component subunit beta: bfmBAB.
2-(alpha-Hydroxypropyl)thiamine diphosphate <=> Enzyme N6-(S-propyldihydrolipoyl)lysine. 2-(alpha-Hydroxypropyl)thiamine diphosphate + Enzyme N6-(lipoyl)lysine <=> Enzyme N6-(S-propyldihydrolipoyl)lysine + Thiamin diphosphate (R10997, EC 1.2.4.4). Catalysed by 2-oxoisovalerate dehydrogenase E1 component subunit alpha: bfmBAA; 2-oxoisovalerate dehydrogenase E1 component subunit beta: bfmBAB.
(S)-3-Methyl-2-oxopentanoic acid <=> [Dihydrolipoyllysine-residue (2-methylpropanoyl)transferase] S-(2-methylbutanoyl)dihydrolipoyllysine. (S)-3-Methyl-2-oxopentanoic acid + Enzyme N6-(lipoyl)lysine <=> [Dihydrolipoyllysine-residue (2-methylpropanoyl)transferase] S-(2-methylbutanoyl)dihydrolipoyllysine + CO2 (R04225, EC 1.2.4.4). Catalysed by 2-oxoisovalerate dehydrogenase E1 component subunit alpha: bfmBAA; 2-oxoisovalerate dehydrogenase E1 component subunit beta: bfmBAB.
(S)-2-Methylbutanoyl-CoA <=> [Dihydrolipoyllysine-residue (2-methylpropanoyl)transferase] S-(2-methylbutanoyl)dihydrolipoyllysine. (S)-2-Methylbutanoyl-CoA + Enzyme N6-(dihydrolipoyl)lysine <=> CoA + [Dihydrolipoyllysine-residue (2-methylpropanoyl)transferase] S-(2-methylbutanoyl)dihydrolipoyllysine (R03174, EC 2.3.1.168). Catalysed by 2-oxoisovalerate dehydrogenase E2 component (dihydrolipoyl transacylase): bfmBB.
D-Fructose <=> D-Fructose 6-phosphate. ATP + D-Fructose <=> ADP + D-Fructose 6-phosphate (R00760, EC 2.7.1.4). Catalysed by fructokinase: scrK (LMOSLCC2540_0812).
D-Fructose 1-phosphate <=> Glycerone phosphate. D-Fructose 1-phosphate <=> Glycerone phosphate + D-Glyceraldehyde (R02568, EC 4.1.2.13). Catalysed by fructose-bisphosphate aldolase, class II: LMOSLCC2540_0372, LMOSLCC2540_2230, LMOSLCC2540_2231.
D-Fructose 1-phosphate <=> D-Fructose 1,6-bisphosphate. ATP + D-Fructose 1-phosphate <=> ADP + D-Fructose 1,6-bisphosphate (R13203, EC 2.7.1.56). Catalysed by 1-phosphofructokinase: LMOSLCC2540_2190, fruB (LMOSLCC2540_2371).
D-Mannose <=> D-Mannose 6-phosphate. Protein N(pi)-phospho-L-histidine + D-Mannose <=> Protein histidine + D-Mannose 6-phosphate (R02630, EC 2.7.1.191). Catalysed by mannose PTS system EIIA component: LMOSLCC2540_0021, LMOSLCC2540_0783, LMOSLCC2540_2071; mannose PTS system EIIAB component: manL (LMOSLCC2540_0104); mannose PTS system EIIC component: LMOSLCC2540_0023, manM (LMOSLCC2540_0105), LMOSLCC2540_0781; mannose PTS system EIID component: LMOSLCC2540_0024, manN (LMOSLCC2540_0106), LMOSLCC2540_0780.
D-Fructose <=> D-Fructose 1-phosphate. Protein N(pi)-phospho-L-histidine + D-Fructose <=> Protein histidine + D-Fructose 1-phosphate (R03232, EC 2.7.1.202). Catalysed by fructose PTS system EIIA component: LMOSLCC2540_0370, LMOSLCC2540_0420, LMOSLCC2540_0445, LMOSLCC2540_0637, LMOSLCC2540_2234; fructose PTS system EIIB component: LMOSLCC2540_0421, LMOSLCC2540_0446, LMOSLCC2540_2233; fructose PTS system EIIBC or EIIC component: LMOSLCC2540_0371, LMOSLCC2540_0422, LMOSLCC2540_0447, LMOSLCC2540_2232, fruA (LMOSLCC2540_2370), LMOSLCC2540_2786.
alpha-D-Glucose <=> beta-D-Glucose (R01602, EC 5.1.3.3). Catalysed by aldose 1-epimerase: mro.
beta-D-Glucose <=> beta-D-Glucose 6-phosphate. ATP + beta-D-Glucose <=> ADP + beta-D-Glucose 6-phosphate (R01600, EC 2.7.1.2). Catalysed by glucokinase: glcK.
alpha-D-Glucose <=> Dextrin. Dextrin + H2O <=> D-Glucose + Dextrin (R01791, EC 3.2.1.10). Catalysed by oligo-1,6-glucosidase: malL-1 (LMOSLCC2540_0187), malL-2 (LMOSLCC2540_0263).
alpha-D-Glucose 6-phosphate <=> alpha-D-Glucose. Protein N(pi)-phospho-L-histidine + D-Glucose <=> Protein histidine + alpha-D-Glucose 6-phosphate (R02738, EC 2.7.1.199). Catalysed by sugar PTS system EIIA component: LMOSLCC2540_1017.
CMP <=> Cytidine. CMP + H2O <=> Cytidine + Orthophosphate (R00511, EC 3.1.3.5). Catalysed by 5'-nucleotidase: LMOSLCC2540_0319.
Cytidine <=> Uridine. Cytidine + H2O <=> Uridine + Ammonia (R01878, EC 3.5.4.5). Catalysed by cytidine deaminase: cdd (LMOSLCC2540_1542).
Uracil <=> Pseudouridine 5'-phosphate. Uracil + D-Ribose 5-phosphate <=> Pseudouridine 5'-phosphate + H2O (R01055, EC 4.2.1.70). Catalysed by pseudouridylate synthase: LMOSLCC2540_2375.
Cytidine <=> Cytosine. Cytidine + Orthophosphate <=> Cytosine + alpha-D-Ribose 1-phosphate (R02296, EC 2.4.2.2). Catalysed by pyrimidine-nucleoside phosphorylase: pyn.
CMP <=> Cytidine. ATP + Cytidine <=> ADP + CMP (R00513, EC 2.7.1.48). Catalysed by uridine kinase: udk (LMOSLCC2540_1576).
CMP <=> Cytidine. UTP + Cytidine <=> UDP + CMP (R00516). Catalysed by uridine kinase: udk.
CMP <=> Cytidine. GTP + Cytidine <=> GDP + CMP (R00517, EC 2.7.1.48). Catalysed by uridine kinase: udk.
CMP <=> Cytidine. dATP + Cytidine <=> dADP + CMP (R01548). Catalysed by uridine kinase: udk.
CMP <=> Cytidine. dGTP + Cytidine <=> dGDP + CMP (R02091). Catalysed by uridine kinase: udk.
CMP <=> Cytidine. dCTP + Cytidine <=> dCDP + CMP (R02371). Catalysed by uridine kinase: udk.
CMP <=> Cytidine. dUTP + Cytidine <=> dUDP + CMP (R02372). Catalysed by uridine kinase: udk.
CDP <=> CMP. ATP + CMP <=> ADP + CDP (R00512, EC 2.7.4.25). Catalysed by CMP/dCMP kinase: cmk (LMOSLCC2540_2020).
dUDP <=> dUMP. ATP + dUMP <=> ADP + dUDP (R02098, EC 2.7.4.9). Catalysed by dTMP kinase: tmk.
dUMP <=> dCMP. dCMP + H2O <=> dUMP + Ammonia (R01663, EC 3.5.4.12). Catalysed by dCMP deaminase: comEB (LMOSLCC2540_1562).
dUTP <=> UTP. UTP + Formate <=> dUTP + CO2 + H2O (R11635, EC 1.1.98.6). Catalysed by ribonucleoside-triphosphate reductase (formate): nrdD.
CTP <=> dCTP. CTP + Formate <=> dCTP + CO2 + H2O (R11636, EC 1.1.98.6). Catalysed by ribonucleoside-triphosphate reductase (formate): nrdD.
D-Lysine <=> 6-Amino-2-oxohexanoate. D-Lysine + 2-Oxo acid <=> 6-Amino-2-oxohexanoate + D-Amino acid (R02851, EC 2.6.1.21). Catalysed by D-alanine transaminase: dat.
L-Serine <=> Dehydroalanine. L-Serine <=> Dehydroalanine + H2O (R00590, EC 4.3.1.17). Catalysed by L-serine dehydratase: sdhA, sdhB.
L-Serine <=> 5,10-Methylenetetrahydromethanopterin. L-Serine + 5,6,7,8-Tetrahydromethanopterin <=> 5,10-Methylenetetrahydromethanopterin + Glycine + H2O (R09099, EC 2.1.2.1). Catalysed by glycine hydroxymethyltransferase: glyA.
Chitin <=> N-Acetyl-D-glucosamine. Chitin + H2O <=> N-Acetyl-D-glucosamine + Chitin (R01206, EC 3.2.1.14). Catalysed by chitinase: chiA (LMOSLCC2540_0113), LMOSLCC2540_1964.
Chitin <=> Chitobiose. Chitin + H2O <=> Chitobiose + Chitin (R02334, EC 3.2.1.14). Catalysed by chitinase: chiA, LMOSLCC2540_1964.
Uroporphyrinogen I <=> Coproporphyrinogen I. Uroporphyrinogen I <=> Coproporphyrinogen I + 4 CO2 (R04972, EC 4.1.1.37). Catalysed by uroporphyrinogen decarboxylase: hemE.
Heme <=> Heme O. Heme + H2O + trans,trans-Farnesyl diphosphate <=> Heme O + Diphosphate (R07411, EC 2.5.1.141). Catalysed by heme o synthase: ctaB (LMOSLCC2540_2150).
Heme O <=> Heme A. Heme O + H2O + 2 Acceptor <=> Heme A + 2 Reduced acceptor (R07412, EC 1.17.99.9). Catalysed by heme a synthase: ctaA (LMOSLCC2540_2151).
Hydroxyproline <=> L-1-Pyrroline-3-hydroxy-5-carboxylate. Hydroxyproline + NAD+ <=> L-1-Pyrroline-3-hydroxy-5-carboxylate + NADH + H+ (R03291, EC 1.5.1.2). Catalysed by pyrroline-5-carboxylate reductase: proC, proG.
Hydroxyproline <=> L-1-Pyrroline-3-hydroxy-5-carboxylate. Hydroxyproline + NADP+ <=> L-1-Pyrroline-3-hydroxy-5-carboxylate + NADPH + H+ (R03293, EC 1.5.1.2). Catalysed by pyrroline-5-carboxylate reductase: proC, proG.
alpha-D-Ribose 1-phosphate <=> D-Ribose 5-phosphate (R01057, EC 5.4.2.2, 5.4.2.7). Catalysed by phosphoglucomutase: LMOSLCC2540_2508; phosphopentomutase: deoB (LMOSLCC2540_2035).
UMP <=> Uridine. UMP + H2O <=> Uridine + Orthophosphate (R00963, EC 3.1.3.5). Catalysed by 5'-nucleotidase: LMOSLCC2540_0319.
UMP <=> Uracil. UMP + Diphosphate <=> Uracil + 5-Phospho-alpha-D-ribose 1-diphosphate (R00966, EC 2.4.2.9). Catalysed by uracil phosphoribosyltransferase: upp (LMOSLCC2540_2571); pyrimidine operon attenuation protein / uracil phosphoribosyltransferase: pyrR (LMOSLCC2540_1922).
UMP <=> Uridine. UTP + Uridine <=> UDP + UMP (R00967). Catalysed by uridine kinase: udk.
UMP <=> Uridine. GTP + Uridine <=> GDP + UMP (R00968, EC 2.7.1.48). Catalysed by uridine kinase: udk.
UMP <=> Uridine. ITP + Uridine <=> IDP + UMP (R00970). Catalysed by uridine kinase: udk.
UMP <=> Uridine. dGTP + Uridine <=> dGDP + UMP (R01880). Catalysed by uridine kinase: udk.
UMP <=> Uridine. dTTP + Uridine <=> dTDP + UMP (R02097). Catalysed by uridine kinase: udk.
UMP <=> Uridine. dCTP + Uridine <=> dCDP + UMP (R02327). Catalysed by uridine kinase: udk.
UMP <=> Uridine. dUTP + Uridine <=> dUDP + UMP (R02332). Catalysed by uridine kinase: udk.
Thiamin diphosphate <=> Thiamin monophosphate. Thiamin diphosphate + H2O <=> Thiamin monophosphate + Orthophosphate (R00615, EC 3.6.1.-). Catalysed by ribosome biogenesis GTPase / thiamine phosphate phosphatase: LMOSLCC2540_1382, LMOSLCC2540_1901.
Thiamin diphosphate <=> Thiamin triphosphate. Thiamin diphosphate + ADP <=> Thiamin triphosphate + AMP (R11319, EC 2.7.4.3). Catalysed by adenylate kinase: adk.
1-Phosphatidyl-D-myo-inositol <=> Inositol 1-phosphate. 1-Phosphatidyl-D-myo-inositol + H2O <=> Inositol 1-phosphate + 1,2-Diacyl-sn-glycerol (R03332, EC 3.1.4.3, 4.6.1.13). Catalysed by phospholipase C: plcB (LMOSLCC2540_0208); 1-phosphatidylinositol phosphodiesterase: plcA (LMOSLCC2540_0204).
Inositol 1-phosphate <=> myo-Inositol. Inositol 1-phosphate + H2O <=> myo-Inositol + Orthophosphate (R01185, EC 3.1.3.25). Catalysed by myo-inositol-1(or 4)-monophosphatase: LMOSLCC2540_1062.
3D-3,5/4-Trihydroxycyclohexane-1,2-dione <=> 5-Deoxy-D-glucuronate. 3D-3,5/4-Trihydroxycyclohexane-1,2-dione + H2O <=> 5-Deoxy-D-glucuronate (R08603, EC 3.7.1.22). Catalysed by 3D-(3,5/4)-trihydroxycyclohexane-1,2-dione acylhydrolase (decyclizing): iolD (LMOSLCC2540_0398).
5-Deoxy-D-glucuronate <=> 2-Deoxy-5-keto-D-gluconic acid (R08503, EC 5.3.1.30). Catalysed by 5-deoxy-glucuronate isomerase: iolB (LMOSLCC2540_0396).
Links Menaquinol and Menaquinone. 2 Menaquinol + Oxygen + n H+ <=> 2 Menaquinone + 2 H2O + n H+ (R09492, EC 7.1.1.5). Catalysed by cytochrome aa3-600 menaquinol oxidase subunit II: qoxA (LMOSLCC2540_0013); cytochrome aa3-600 menaquinol oxidase subunit I: qoxB (LMOSLCC2540_0014); cytochrome aa3-600 menaquinol oxidase subunit III: qoxC (LMOSLCC2540_0015); cytochrome aa3-600 menaquinol oxidase subunit IV: qoxD (LMOSLCC2540_0016).
Menaquinone <=> Menaquinol. Menaquinone + H+ + NADH <=> Menaquinol + NAD+ (R02964, EC 1.6.5.2). Catalysed by NAD(P)H dehydrogenase (quinone): LMOSLCC2540_1870; NAD(P)H dehydrogenase (quinone): LMOSLCC2540_0456.
2-Polyprenyl-6-methoxy-1,4-benzoquinone <=> 2-Polyprenyl-3-methyl-6-methoxy-1,4-benzoquinone. 2-Polyprenyl-6-methoxy-1,4-benzoquinone + S-Adenosyl-L-methionine <=> 2-Polyprenyl-3-methyl-6-methoxy-1,4-benzoquinone + S-Adenosyl-L-homocysteine (R08774). Catalysed by demethylmenaquinone methyltransferase / 2-methoxy-6-polyprenyl-1,4-benzoquinol methylase: menH.
Links Ubiquinol and Ubiquinone. 2 Ubiquinol + Oxygen + 4 H+ <=> 2 Ubiquinone + 2 H2O + 4 H+ (R11325, EC 7.1.1.7). Catalysed by cytochrome bd ubiquinol oxidase subunit I: cydA (LMOSLCC2540_2771); cytochrome bd ubiquinol oxidase subunit II: cydB (LMOSLCC2540_2770).
meso-2,6-Diaminoheptanedioate <=> UDP-N-acetylmuramoyl-L-alanyl-gamma-D-glutamyl-meso-2,6-diaminopimelate. ATP + UDP-N-acetylmuramoyl-L-alanyl-D-glutamate + meso-2,6-Diaminoheptanedioate <=> ADP + Orthophosphate + UDP-N-acetylmuramoyl-L-alanyl-gamma-D-glutamyl-meso-2,6-diaminopimelate (R02788, EC 6.3.2.13). Catalysed by UDP-N-acetylmuramoyl-L-alanyl-D-glutamate--2,6-diaminopimelate ligase: murE (LMOSLCC2540_2131).
UDP-N-acetylmuramoyl-L-alanyl-gamma-D-glutamyl-meso-2,6-diaminopimelate <=> UDP-N-acetylmuramoyl-L-alanyl-D-glutamyl-6-carboxy-L-lysyl-D-alanyl-D-alanine. ATP + UDP-N-acetylmuramoyl-L-alanyl-gamma-D-glutamyl-meso-2,6-diaminopimelate + D-Alanyl-D-alanine <=> ADP + Orthophosphate + UDP-N-acetylmuramoyl-L-alanyl-D-glutamyl-6-carboxy-L-lysyl-D-alanyl-D-alanine (R04617, EC 6.3.2.10). Catalysed by UDP-N-acetylmuramoyl-tripeptide--D-alanyl-D-alanine ligase: murF (LMOSLCC2540_0853).
UDP-N-acetylmuramoyl-L-alanyl-D-glutamyl-6-carboxy-L-lysyl-D-alanyl-D-alanine <=> Undecaprenyl-diphospho-N-acetylmuramoyl-L-alanyl-D-glutamyl-meso-2,6-diaminopimeloyl-D-alanyl-D-alanine. UDP-N-acetylmuramoyl-L-alanyl-D-glutamyl-6-carboxy-L-lysyl-D-alanyl-D-alanine + di-trans,poly-cis-Undecaprenyl phosphate <=> UMP + Undecaprenyl-diphospho-N-acetylmuramoyl-L-alanyl-D-glutamyl-meso-2,6-diaminopimeloyl-D-alanyl-D-alanine (R05630, EC 2.7.8.13). Catalysed by phospho-N-acetylmuramoyl-pentapeptide-transferase: mraY (LMOSLCC2540_2130).
Undecaprenyl-diphospho-N-acetylmuramoyl-L-alanyl-D-glutamyl-meso-2,6-diaminopimeloyl-D-alanyl-D-alanine <=> Undecaprenyl-diphospho-N-acetylmuramoyl-(N-acetylglucosamine)-L-alanyl-D-glutamyl-meso-2,6-diaminopimeloyl-D-alanyl-D-alanine. Undecaprenyl-diphospho-N-acetylmuramoyl-L-alanyl-D-glutamyl-meso-2,6-diaminopimeloyl-D-alanyl-D-alanine + UDP-N-acetyl-alpha-D-glucosamine <=> Undecaprenyl-diphospho-N-acetylmuramoyl-(N-acetylglucosamine)-L-alanyl-D-glutamyl-meso-2,6-diaminopimeloyl-D-alanyl-D-alanine + UDP (R05032, EC 2.4.1.227). Catalysed by UDP-N-acetylglucosamine--N-acetylmuramyl-(pentapeptide) pyrophosphoryl-undecaprenol N-acetylglucosamine transferase: murG (LMOSLCC2540_2128).
Sucrose <=> D-Glucose + D-Fructose. Sucrose + H2O <=> D-Fructose + D-Glucose (R00801, EC 3.2.1.10, 3.2.1.20). Catalysed by oligo-1,6-glucosidase: malL-1, malL-2; alpha-glucosidase: LMOSLCC2540_0186.
Sucrose <=> D-Glucose 1-phosphate. Sucrose + Orthophosphate <=> D-Fructose + D-Glucose 1-phosphate (R00803, EC 2.4.1.7). Catalysed by sucrose phosphorylase: gtfA (LMOSLCC2540_0264).
alpha,alpha'-Trehalose 6-phosphate <=> D-Glucose. H2O + alpha,alpha'-Trehalose 6-phosphate <=> D-Glucose + D-Glucose 6-phosphate (R00837, EC 3.2.1.93). Catalysed by trehalose-6-phosphate hydrolase: treC-1 (LMOSLCC2540_0859), treC-2 (LMOSLCC2540_1305).
Cellobiose <=> D-Glucose. Cellobiose + H2O <=> 2 D-Glucose (R00306, EC 3.2.1.21). Catalysed by beta-glucosidase: bglX-1, bglX-2; beta-glucosidase: LMOSLCC2540_0386.
Cellodextrin <=> Cellobiose. Cellodextrin + (n-2) H2O <=> (n-2) D-Glucose + Cellobiose (R02887, EC 3.2.1.21). Catalysed by beta-glucosidase: bglX-1, bglX-2; beta-glucosidase: LMOSLCC2540_0386.
beta-D-Glucoside <=> D-Glucose. beta-D-Glucoside + H2O <=> D-Glucose + ROH (R03527, EC 3.2.1.21). Catalysed by beta-glucosidase: bglX-1, bglX-2; beta-glucosidase: LMOSLCC2540_0386.
L-Xylulose <=> L-Xylulose 1-phosphate. ATP + L-Xylulose <=> ADP + L-Xylulose 1-phosphate (R01902, EC 2.7.1.5). Catalysed by rhamnulokinase: rhaB (LMOSLCC2540_2899).
L-Xylulose 1-phosphate <=> Glycolaldehyde. L-Xylulose 1-phosphate <=> Glycerone phosphate + Glycolaldehyde (R01785, EC 4.1.2.19). Catalysed by rhamnulose-1-phosphate aldolase: rhaD (LMOSLCC2540_2897).
O-Succinyl-L-homoserine <=> 2-Oxobutanoate. O-Succinyl-L-homoserine + H2O <=> 2-Oxobutanoate + Succinate + Ammonia (R00999, EC 2.5.1.48). Catalysed by cystathionine gamma-synthase: metC-2.
O-Succinyl-L-homoserine <=> L-Homocysteine. O-Succinyl-L-homoserine + Hydrogen sulfide <=> L-Homocysteine + Succinate (R01288, EC 2.5.1.48). Catalysed by cystathionine gamma-synthase: metC-2.
(Indol-3-yl)acetamide <=> Indole-3-acetate. (Indol-3-yl)acetamide + H2O <=> Indole-3-acetate + Ammonia (R03096, EC 3.5.1.4). Catalysed by amidase: LMOSLCC2540_0846, LMOSLCC2540_2644.
3-Hydroxyanthranilate <=> Cinnavalininate. 2 3-Hydroxyanthranilate + 4 Oxygen <=> Cinnavalininate + 2 Superoxide + 2 Hydrogen peroxide + 2 H+ (R02670, EC 1.11.1.6). Catalysed by catalase: kat (LMOSLCC2540_2838).
Nicotinate D-ribonucleotide <=> Nicotinate. Nicotinate D-ribonucleotide + Diphosphate + ADP + Orthophosphate <=> Nicotinate + 5-Phospho-alpha-D-ribose 1-diphosphate + ATP + H2O + H+ (R01724, EC 6.3.4.21). Catalysed by nicotinate phosphoribosyltransferase: pncB (LMOSLCC2540_1089).
Nicotinate <=> Nicotinamide. Nicotinamide + H2O <=> Nicotinate + Ammonia (R01268, EC 3.5.1.19). Catalysed by nicotinamidase/pyrazinamidase: pncA (LMOSLCC2540_2606).
Nicotinate D-ribonucleotide <=> Nicotinate D-ribonucleoside. Nicotinate D-ribonucleotide + H2O <=> Nicotinate D-ribonucleoside + Orthophosphate (R03346, EC 3.1.3.5). Catalysed by 5'-nucleotidase: LMOSLCC2540_0319.
Nicotinate D-ribonucleoside <=> Nicotinate. Nicotinate D-ribonucleoside + Orthophosphate <=> Nicotinate + alpha-D-Ribose 1-phosphate + H+ (R02295, EC 2.4.2.1). Catalysed by purine-nucleoside phosphorylase: punA; purine-nucleoside phosphorylase: deoD.
NAD+ <=> NADP+. ATP + NAD+ <=> ADP + NADP+ (R00104, EC 2.7.1.23). Catalysed by NAD+ kinase: ppnK (LMOSLCC2540_0967), LMOSLCC2540_1666.
NAD+ <=> Nicotinamide. NAD+ + Histone N6-acetyl-L-lysine + H2O <=> Nicotinamide + Histone-L-lysine + O-Acetyl-ADP-ribose + H+ (R10633, EC 2.3.1.286). Catalysed by NAD-dependent protein deacetylase/lipoamidase: LMOSLCC2540_2792.
NAD+ <=> Nicotinamide. NAD+ + Protein N6-acetyl-L-lysine + H2O <=> Nicotinamide + Protein lysine + O-Acetyl-ADP-ribose + H+ (R10634, EC 2.3.1.286). Catalysed by NAD-dependent protein deacetylase/lipoamidase: LMOSLCC2540_2792.
dGDP <=> dGTP. dGTP + Pyruvate <=> dGDP + Phosphoenolpyruvate (R01858, EC 2.7.1.40). Catalysed by pyruvate kinase: pyk.
dGDP <=> dGMP. ATP + dGMP <=> ADP + dGDP (R02090, EC 2.7.4.8). Catalysed by guanylate kinase: gmk.
dCDP <=> dCMP. ATP + dCMP <=> ADP + dCDP (R01665, EC 2.7.4.25). Catalysed by CMP/dCMP kinase: cmk.
Links Enzyme N6-(lipoyl)lysine + 4-Methyl-2-oxopentanoate and [Dihydrolipoyllysine-residue (2-methylpropanoyl)transferase] S-(3-methylbutanoyl)dihydrolipoyllysine. 4-Methyl-2-oxopentanoate + Enzyme N6-(lipoyl)lysine <=> [Dihydrolipoyllysine-residue (2-methylpropanoyl)transferase] S-(3-methylbutanoyl)dihydrolipoyllysine + CO2 (R01702, EC 1.2.4.4). Catalysed by 2-oxoisovalerate dehydrogenase E1 component subunit alpha: bfmBAA; 2-oxoisovalerate dehydrogenase E1 component subunit beta: bfmBAB.
L-Alanine <=> Pyruvate. L-Alanine + NAD+ + H2O <=> Pyruvate + Ammonia + NADH + H+ (R00396, EC 1.4.1.1). Catalysed by alanine dehydrogenase: ald (LMOSLCC2540_1659).
L-Alanine <=> D-Alanine (R00401, EC 5.1.1.1). Catalysed by alanine racemase: alr (LMOSLCC2540_0884).
2,3-Dihydroxytoluene <=> 2-Hydroxy-6-keto-2,4-heptadienoate. 2,3-Dihydroxytoluene + Oxygen <=> 2-Hydroxy-6-keto-2,4-heptadienoate (R04089, EC 1.13.11.2). Catalysed by catechol 2,3-dioxygenase: LMOSLCC2540_0654.
Formate <=> CO2. Formate + NAD+ <=> H+ + CO2 + NADH (R00519, EC 1.17.1.9). Catalysed by formate dehydrogenase major subunit: fdhF (LMOSLCC2540_2622).
L-Citrulline <=> L-Arginine. L-Arginine + H2O <=> L-Citrulline + Ammonia (R00552, EC 3.5.3.6). Catalysed by arginine deiminase: arcA (LMOSLCC2540_0049).
4-Guanidinobutanamide <=> 4-Guanidinobutanoate. 4-Guanidinobutanamide + H2O <=> 4-Guanidinobutanoate + Ammonia (R03180, EC 3.5.1.4). Catalysed by amidase: LMOSLCC2540_0846, LMOSLCC2540_2644.
D-Arginine <=> 5-Guanidino-2-oxopentanoate. D-Arginine + 2-Oxo acid <=> 5-Guanidino-2-oxopentanoate + D-Amino acid (R02924, EC 2.6.1.21). Catalysed by D-alanine transaminase: dat.
Indole <=> L-Tryptophan. L-Serine + Indole <=> L-Tryptophan + H2O (R00674, EC 4.2.1.20). Catalysed by tryptophan synthase alpha chain: trpA; tryptophan synthase beta chain: trpB.
Pyridoxamine phosphate <=> Pyridoxamine. ATP + Pyridoxamine <=> ADP + Pyridoxamine phosphate (R02493, EC 2.7.1.35). Catalysed by pyridoxine kinase: thiD-2.
D-Gluconic acid <=> 6-Phospho-D-gluconate. ATP + D-Gluconic acid <=> ADP + 6-Phospho-D-gluconate (R01737, EC 2.7.1.12). Catalysed by gluconokinase: gntK (LMOSLCC2540_2765).
O-Phospho-L-serine <=> L-Cysteine. O-Phospho-L-serine + Hydrogen sulfide <=> L-Cysteine + Orthophosphate (R07274, EC 2.5.1.47). Catalysed by cysteine synthase: cysK.
Thiamine <=> 5-(2-Hydroxyethyl)-4-methylthiazole + 4-Amino-5-hydroxymethyl-2-methylpyrimidine. Thiamine + H2O <=> 4-Amino-5-hydroxymethyl-2-methylpyrimidine + 5-(2-Hydroxyethyl)-4-methylthiazole + H+ (R02133, EC 3.5.99.2). Catalysed by thiaminase (transcriptional activator TenA): LMOSLCC2540_0327.
4-Amino-5-aminomethyl-2-methylpyrimidine <=> 4-Amino-5-hydroxymethyl-2-methylpyrimidine. 4-Amino-5-aminomethyl-2-methylpyrimidine + H2O <=> 4-Amino-5-hydroxymethyl-2-methylpyrimidine + Ammonia (R09993, EC 3.5.99.2). Catalysed by thiaminase (transcriptional activator TenA): LMOSLCC2540_0327.
Thymine <=> Thymidine. Thymidine + Orthophosphate <=> Thymine + 2-Deoxy-D-ribose 1-phosphate (R01570, EC 2.4.2.2). Catalysed by pyrimidine-nucleoside phosphorylase: pyn.
Thymidine <=> dTMP. ATP + Thymidine <=> ADP + dTMP (R01567, EC 2.7.1.21). Catalysed by thymidine kinase: tdk (LMOSLCC2540_2577).
Thymidine <=> dTMP. dTMP + H2O <=> Thymidine + Orthophosphate (R01569, EC 3.1.3.5). Catalysed by 5'-nucleotidase: LMOSLCC2540_0319.
Biotin <=> Biotinyl-5'-AMP. ATP + Biotin <=> Diphosphate + Biotinyl-5'-AMP (R01074, EC 6.3.4.15). Catalysed by BirA family transcriptional regulator, biotin operon repressor / biotin---[acetyl-CoA-carboxylase] ligase: birA (LMOSLCC2540_1985).
Biotinyl-5'-AMP <=> Holo-[carboxylase]. Biotinyl-5'-AMP + Apo-[carboxylase] <=> AMP + Holo-[carboxylase] (R05145, EC 6.3.4.15). Catalysed by BirA family transcriptional regulator, biotin operon repressor / biotin---[acetyl-CoA-carboxylase] ligase: birA.
HCO3- <=> CO2. HCO3- + H+ <=> CO2 + H2O (R10092, EC 4.2.1.1). Catalysed by carbonic anhydrase: cah (LMOSLCC2540_0810).
Starch <=> Dextrin. Starch <=> Dextrin + Maltose (R02112, EC 3.2.1.133). Catalysed by cyclomaltodextrinase / maltogenic alpha-amylase / neopullulanase: LMOSLCC2540_2223.
Cyclomaltodextrin <=> Maltodextrin. Cyclomaltodextrin + H2O <=> Maltodextrin (R03122, EC 3.2.1.54). Catalysed by cyclomaltodextrinase / maltogenic alpha-amylase / neopullulanase: LMOSLCC2540_2223.
Maltodextrin <=> Maltose. Maltodextrin + H2O <=> Maltose (R11262, EC 3.2.1.133). Catalysed by cyclomaltodextrinase / maltogenic alpha-amylase / neopullulanase: LMOSLCC2540_2223.
Maltose <=> D-Glucose. Maltose + H2O <=> 2 D-Glucose (R00028, EC 3.2.1.20). Catalysed by alpha-glucosidase: LMOSLCC2540_0186.
Maltose <=> D-Glucose. Maltose + Orthophosphate <=> D-Glucose + beta-D-Glucose 1-phosphate (R01555, EC 2.4.1.8). Catalysed by maltose phosphorylase: LMOSLCC2540_2218.
Tetrahydrobiopterin <=> 7,8-Dihydrobiopterin. Tetrahydrobiopterin + NADP+ <=> 7,8-Dihydrobiopterin + NADPH + H+ (R11765, EC 1.5.1.3). Catalysed by dihydrofolate reductase: folA.
Naringenin <=> Naringenin 7-O-beta-D-glucoside. Naringenin 7-O-beta-D-glucoside + H2O <=> Naringenin + beta-D-Glucose (R13081, EC 3.2.1.21). Catalysed by beta-glucosidase: bglX-1, bglX-2; beta-glucosidase: LMOSLCC2540_0386.
(S)-4-Hydroxymandelonitrile <=> Dhurrin. Dhurrin + H2O <=> (S)-4-Hydroxymandelonitrile + beta-D-Glucose (R10035, EC 3.2.1.21). Catalysed by beta-glucosidase: bglX-1, bglX-2; beta-glucosidase: LMOSLCC2540_0386.
Reduced FMN <=> FMN. Reduced FMN + NADP+ <=> FMN + NADPH + H+ (R05706, EC 1.5.1.38, 1.5.1.39). Catalysed by FMN reductase: LMOSLCC2540_2386; FMN reductase (NADPH): LMOSLCC2540_0310, nrfA (LMOSLCC2540_0936); FMN reductase [NAD(P)H]: LMOSLCC2540_2208.
Molybdoenzyme molybdenum cofactor <=> Guanylyl molybdenum cofactor. Molybdoenzyme molybdenum cofactor + GTP <=> Guanylyl molybdenum cofactor + Diphosphate (R11581, EC 2.7.7.77). Catalysed by molybdenum cofactor guanylyltransferase: mobA (LMOSLCC2540_1038).
Propanoate <=> Propanoyl-CoA. ATP + Propanoate + CoA <=> AMP + Diphosphate + Propanoyl-CoA (R00925, EC 6.2.1.1). Catalysed by acetyl-CoA synthetase: acsA.
Propanoate <=> Propanoyl-CoA. Acetyl-CoA + Propanoate <=> Acetate + Propanoyl-CoA (R00928, EC 2.8.3.1). Catalysed by propionate CoA-transferase: pct.
